Path2Models BMID000000142830: Caprolactam degradation
Organism: Rickettsia prowazekii str. Breinl
2 reactions and 1 gene.
The model assigns no subsystems; reactions are grouped by the KEGG pathway of their KEGG reaction, so a group may be only a fragment of its pathway. Arrows are two-way because the pipeline did not curate directions.

reaction | equation | compartment | EC | gene rule | PMID
MNXR60328_i: (S)-3-hydroxyacyl-CoA:NAD+ oxidoreductase | H(+) + NADH(2-) + 3-oxoadipyl-CoA(5-) ⇌ 3-hydroxyadipyl-CoA + NAD(+) | intracellular | 1.1.1.157, 1.1.1.35 | H375_560 | -
MNXR60329_i: (3S)-3-hydroxyacyl-CoA hydro-lyase | H2O + 2,3-didehydroadipoyl-CoA ⇌ 3-hydroxyadipyl-CoA | intracellular | 4.2.1.17 | H375_560 | -